SRR9206466.asm1 (Gibbons-Lab/2021_microbiome_course_data): Lipid Metabolism
Organism: an organism or community that the file does not name
6 reactions and 4 genes.
The model file names no subsystems; reactions are grouped by the subsystem or pathway that their identifiers have in BiGG, VMH, KEGG or MetaCyc, so a group may be only a fragment of its pathway.

- Sn-Glycero-3-phosphocholine + H2O → Choline + Glycerol 3-phosphate + H+ in the extracellular space. Glycerophosphodiester phosphodiesterase (Glycerophosphocholine), encoded by k141_1172_171 or k141_923_16.
- Glycerophosphoglycerol + H2O → Glycerol 3-phosphate + Glycerol + H+ in the extracellular space. Glycerophosphodiester phosphodiesterase (Glycerophosphoethanolamine), encoded by k141_1172_171 or k141_923_16.
- Glycerophosphoserine + H2O → Glycerol 3-phosphate + H+ + L-Serine in the extracellular space. Glycerophosphodiester phosphodiesterase (Glycerophosphoserine), encoded by k141_1172_171 or k141_923_16.
- Glycerophosphoglycerol [extracellular space] + H2O [cytosol] → Glycerol 3-phosphate [cytosol] + Glycerol [cytosol] + H+ [cytosol]. Glycerophosphodiester phosphodiesterase (Glycerophosphoglycerol), encoded by k141_1172_171 or k141_923_16.
- ATP + Glycerol → ADP + Glycerol 3-phosphate + H+ in the cytosol. Glycerol kinase (reversible), encoded by k141_923_77.
- H2O + NAD+ ⇌ AMP + NMN + 2 H+ in the cytosol. NAD diphosphatase, peroxisomal, encoded by k141_992_161.